Amino acid metabolism: Valine, Leucine and Isoleucine biosynthesis in an organism or community that the file does not name
Subsystem of SRR9274610.asm1 (Gibbons-Lab/2021_microbiome_course_data), a genome-scale metabolic model of an organism or community that the file does not name. It holds 3 reactions and 3 genes.
The model file names no subsystems; reactions are grouped by the subsystem or pathway that their identifiers have in BiGG, VMH, KEGG or MetaCyc, so a group may be only a fragment of its pathway.

reaction | equation | compartment | EC | gene rule | PMID
Acetolactate synthase (step 2) | 2-(alpha-Hydroxyethyl)thiamine diphosphate + Pyruvate => (S)-2-Acetolactate + Thiamine diphosphate | cytosol | - | k141_137_63 or k141_88_61 | -
Ketol-acid reductoisomerase | (S)-2-Aceto-2-hydroxybutanoate => (R)-3-Hydroxy-3-methyl-2-oxopentanoate | cytosol | - | k141_88_64 | -
Ketol-acid reductoisomerase, (R)-2,3-Dihydroxy-3-methylpentanoate forming | (R)-3-Hydroxy-3-methyl-2-oxopentanoate + H+ + NADPH => (R)-2,3-Dihydroxy-3-methylpentanoate + NADP+ | cytosol | - | k141_88_64 | -